Microcystis_aeruginosa_PCC_9806_net_KBase_model (jackmeersman/ComputationalBiologyResearch): Drug metabolism - other enzymes
Organism: Microcystis aeruginosa PCC 9806
3 reactions and 3 genes.
The model file names no subsystems; reactions are grouped by the subsystem or pathway that their identifiers have in BiGG, VMH, KEGG or MetaCyc, so a group may be only a fragment of its pathway.

reaction | equation | compartment | EC | gene rule | PMID
5,6-dihydro-5-fluorouracil amidohydrolase | H2O + 5-Fluorodihydrouracil ⇌ H+ + 2-Fluoro-3-ureidopropionic acid | cytosol_0 | 3.5.2.2 | kb|g.24953.CDS.4101 | -
5 fluorouridine monophosphate diphosphate phospho alpha D ribosyl transferase | PRPP + 5-FU ⇌ PPi + 5-Fluorouridine monophosphate | cytosol_0 | 2.4.2.10 | kb|g.24953.CDS.1953 | -
5'-deoxy-5-fluorocytidine aminohydrolase | H2O + H+ + 5'-Deoxy-5-fluorocytidine ⇌ NH3 + Doxifluridine | cytosol_0 | 3.5.4.5 | kb|g.24953.CDS.1778 | -